Escherichia coli str. K-12 substr. MG1655 (brsynth/rpExtractSink): seed:Arginine and Ornithine Degradation/Putrescine to Aminobutanal
Organism: Escherichia coli K-12
12 reactions and 15 genes.
The model file names no subsystems; reactions are grouped by the subsystem or pathway that their identifiers have in BiGG, VMH, KEGG or MetaCyc, so a group may be only a fragment of its pathway.

1. R65B6F499, EC 1.5.1.12
   1-pyrroline-5-carboxylate + 2 H2O + NAD(+) → H(+) + NADH + L-glutamate  (cytoplasm)
   Genes: PUTA_ECOLI
   MetaNetX MNXR102301

2. R99B31807, EC 4.1.1.19
   H(+) + L-arginine → CO2 + agmatine  (cytoplasm)
   Genes: ADIA_ECOLI
   Rhea 17641, 17642; KEGG R00566; MetaNetX MNXR95940

3. R4938DB0B, EC 3.5.3.11
   H2O + agmatine → urea + putrescine  (cytoplasm)
   Genes: SPEB_ECOLI
   Rhea 13929, 13930; KEGG R01157; MetaNetX MNXR95554

4. RCAF4B249, EC 2.6.1.29, 2.6.1.82
   putrescine + 2-oxoglutarate → 4-aminobutanal + L-glutamate  (cytoplasm)
   Genes: PAT_ECOLI
   Rhea 23816, 23817; KEGG R01155; MetaNetX MNXR103337

5. RA760988D, EC 4.1.1.17
   H(+) + L-ornithine → putrescine + CO2  (cytoplasm)
   Genes: DCOR_ECOLI or DCOS_ECOLI
   Rhea 22964, 22965; KEGG R00670; MetaNetX MNXR102209

6. RBD7AEB7B, EC 4.1.1.19
   H(+) + L-arginine → CO2 + agmatine  (periplasmic space)
   Genes: SPEA_ECOLI
   Rhea 17641, 17642; KEGG R00566; MetaNetX MNXR95940

7. RDD32633E, EC 2.3.1.109
   L-arginine + succinyl-CoA → H(+) + CoA + N(2)-(3-carboxylatopropionyl)-L-arginine(1-)  (cytoplasm)
   Genes: ASTA_ECOLI
   Rhea 15185, 15186; KEGG R00832; MetaNetX MNXR96115

8. R1D836B93, EC 3.5.3.23
   2 H(+) + N(2)-(3-carboxylatopropionyl)-L-arginine(1-) + 2 H2O → N(2)-succinyl-L-ornithinate(1-) + CO2 + 2 NH4(+)  (cytoplasm)
   Genes: ASTB_ECOLI
   Rhea 19533, 19534; KEGG R04189; MetaNetX MNXR104239

9. RB84E9B93, EC 2.6.1.81
   N(2)-succinyl-L-ornithinate(1-) + 2-oxoglutarate → N-succinyl-L-glutamic 5-semialdehyde(2-) + L-glutamate  (cytoplasm)
   Genes: ASTC_ECOLI
   Rhea 16953, 16954; KEGG R04217; MetaNetX MNXR104477

10. REA71AEC6, EC 1.2.1.71
   N-succinyl-L-glutamic 5-semialdehyde(2-) + H2O + NAD(+) → 2 H(+) + NADH + N-(3-carboxylatopropanoyl)-L-glutamate(3-)  (cytoplasm)
   Genes: ASTD_ECOLI
   Rhea 10812, 10813; KEGG R05049; MetaNetX MNXR104368

11. R6DF305B9, EC 3.5.1.96
   N-(3-carboxylatopropanoyl)-L-glutamate(3-) + H2O → succinate + L-glutamate  (cytoplasm)
   Genes: ASTE_ECOLI
   Rhea 15169, 15170; KEGG R00411; MetaNetX MNXR104362

12. R1D273CBA, EC 2.7.2.2
   CO2 + NH4(+) + ATP ⇌ 2 H(+) + carbamoyl phosphate + ADP  (cytoplasm)
   Genes: ARCC_ECOLI or ARCL_ECOLI or ARCM_ECOLI
   Rhea 10152, 10153; KEGG R00150; MetaNetX MNXR96482